AGORA2 Micrococcus luteus SK58: Arginine and proline metabolism
Organism: Micrococcus luteus SK58
17 reactions and 36 genes.
Reactions are grouped by the subsystem they have in other AGORA2 strains.

reaction | equation | compartment | EC | gene rule | PMID
4HPROI: trans-4-Hydroxy-L-proline 2-epimerase | trans-4-hydroxy-L-proline <=> cis-4-Hydroxy-D-proline | cytoplasm | 5.1.1.8 | HMPREF0569_RS04330 | -
4HPROOX: cis-4-Hydroxy-D-proline:oxygen oxidoreductase (deaminating) | cis-4-Hydroxy-D-proline + O2 => 1-Pyrroline-4-hydroxy-2-carboxylate + Hydrogen peroxide + H+ | cytoplasm | 1.4.3.3 | HMPREF0569_RS04340 | -
5DOAN: 5-deoxyadenosine nuclosidase | 5-Deoxyadenosine + H2O => 5-deoxyribose + Adenine | cytoplasm | - | - | -
ACONMT: Trans-aconitate methyltransferase | trans-Aconitate + S-Adenosyl-L-methionine => E-3-carboxy-2-pentenedioate 6-methyl ester + S-Adenosyl-L-homocysteine | cytoplasm | 2.1.1.144 | HMPREF0569_RS04720 | -
ACOTA: acetylornithine transaminase | N(2)-acetyl-L-ornithine + 2-Oxoglutarate <=> 2-acetamido-5-oxopentanoate + L-glutamate | cytoplasm | 2.6.1.11 | 596312.3.19_7.peg | -
GLU5K: glutamate 5-kinase | ATP + L-glutamate => ADP + L-Glutamate 5-phosphate | cytoplasm | 2.7.2.11 | 596312.3.120.peg | -
G5SDr: Glutamate-5-semialdehyde dehydrogenase, reversible | L-Glutamate 5-phosphate + H+ + NADPH <=> L-Glutamate 5-semialdehyde + NADP+ + phosphate | cytoplasm | 1.2.1.41 | 596312.3.119.peg | -
ORNTAC: ornithine transacetylase | N(2)-acetyl-L-ornithine + L-glutamate <=> N-acetyl-L-glutamate(2-) + Ornithine | cytoplasm | 2.3.1.35 | HMPREF0569_RS00100 | -
ACGK: acetylglutamate kinase | N-acetyl-L-glutamate(2-) + ATP => N-acetyl-L-gamma-glutamyl phosphate(3-) + ADP | cytoplasm | 2.7.2.8 | 596312.3.18_19.peg | -
ORNCD: ornithine cyclodeaminase | Ornithine => Ammonium + L-proline | cytoplasm | 4.3.1.12 | HMPREF0569_RS07500 | -
P5CRyr: L-ProlineNADP+ 5-oxidoreductase | NADP+ + L-proline <=> 1-Pyrroline-5-carboxylate + 2 H+ + NADPH | cytoplasm | 1.5.1.2 | HMPREF0569_RS06400 | -
PRO1xr: L-ProlineNAD+ 5-Oxidoreductase, reversible | NAD+ + L-proline <=> 1-Pyrroline-5-carboxylate + 2 H+ + NADH | cytoplasm | - | 596312.3.1231_5.peg | -
ADMDC: Adenosylmethionine Decarboxylase | S-Adenosyl-L-methionine + H+ => S-Adenosylmethioninamine + CO2 | cytoplasm | 4.1.1.50 | - | -
ALPHNH: allophanate hydrolase | Allophanate + H2O + 3 H+ => 2 CO2 + 2 Ammonium | cytoplasm | 3.5.1.54 | unknown gene and HMPREF0569_RS05325 | -
EHGLAT: L-Erythro-4-Hydroxyglutamate:2-Oxoglutarate Aminotransferase | 2-Oxoglutarate + erythro-4-hydroxy-L-glutamate(1-) => 4-hydroxy-2-oxoglutarate(2-) + L-glutamate | cytoplasm | 2.6.1.1 | HMPREF0569_RS06575 or HMPREF0569_RS10650 or HMPREF0569_RS02710 | -
MTAN: methylthioadenosine nucleosidase | 5-Methylthioadenosine + H2O => 5-Methylthio-D-ribose + Adenine | cytoplasm | 3.2.2.16 | - | -
UREA: urease | H2O + 2 H+ + Urea => CO2 + 2 Ammonium | cytoplasm | 3.5.1.5 | ((HMPREF0569_RS12235 or HMPREF0569_RS01195 or HMPREF0569_RS11205) and (HMPREF0569_RS01185 or HMPREF0569_RS11195 or HMPREF0569_RS12225) and (HMPREF0569_RS11200 or HMPREF0569_RS12230 or HMPREF0569_RS01190)) or ((HMPREF0569_RS12255 or HMPREF0569_RS01215 or HMPREF0569_RS11225) and (HMPREF0569_RS12245 or HMPREF0569_RS01205 or HMPREF0569_RS11215) and (HMPREF0569_RS12250 or HMPREF0569_RS01210 or HMPREF0569_RS11220) and (HMPREF0569_RS11210 or HMPREF0569_RS01200 or HMPREF0569_RS12240)) | -